N-glycan degradation in Clostridium clostridioforme 90A3
Subsystem of AGORA2 Clostridium clostridioforme 90A3, a genome-scale metabolic model of Clostridium clostridioforme 90A3, version 2.01. It holds 6 reactions and 11 genes.

- N4-(Acetyl-Beta-D-Glucosaminyl)Asparagine + H2O <=> N-acetyl-D-glucosamine + L-asparagine in the cytosol. 1-beta-Aspartyl-N-acetyl-D-glucosaminylamine L-asparaginohydrolase, encoded by WP_002586169.1.
- CMP-N-acetyl-beta-neuraminate(2-) + alpha-N-acetylneuraminosyl-(2->3)-beta-D-galactosyl-(1->4)-beta-D-glucosylceramide(1-) <=> CMP + GD3 + H+ in the cytosol. CMP-N-acetylneuraminate:alpha-N-acetylneuraminyl-2,3-beta-D-galactoside alpha-2,8-N-acetylneuraminyltransferase, encoded by HMPREF1088_RS07505.
- alpha-N-Acetylneuraminyl-2,3-beta-D-galactosyl-R + CMP-N-acetyl-beta-neuraminate(2-) <=> alpha-N-Acetylneuraminyl-2,8-alpha-N-acetylneuraminyl-2,3-beta-D- galactosyl-R + CMP + H+ in the cytosol. CMP-N-acetylneuraminate:alpha-N-acetylneuraminyl-2,3-beta-D-galactoside alpha-2,8-N-acetylneuraminyltransferase, encoded by HMPREF1088_RS07505.
- N-acetylneuraminate + GT1b <=> GQ1 + H2O in the cytosol. Acylneuraminyl hydrolase, encoded by HMPREF1088_RS23650.
- N-acetylneuraminate + D-galactosyl-N-acylsphingosine + H+ <=> N-Acetylneuraminyl-Galactosylceramide + H2O in the cytosol. Acylneuraminyl hydrolase, encoded by HMPREF1088_RS23650.
- ganglioside GM1 + H2O <=> N-Acetyl-D-galactosaminyl-1,4-beta-N-acetylneuraminyl-2,3-alpha-D- galactosyl-1,4-beta-D-glucosylceramide + D-Galactose in the cytosol. D-Galactosyl-N-acetyl-D-galactosaminyl-(N-acetylneuraminyl)-D- galactosyl-D-glucosylceramide galactohydrolase, encoded by HMPREF1088_RS26025 or WP_002584604.1 or HMPREF1088_RS14580 or HMPREF1088_RS14940 or HMPREF1088_RS07890 or HMPREF1088_RS06475 or HMPREF1088_RS06450 or WP_002584375.1.